One subsystem of Path2Models BMID000000140547, a genome-scale metabolic model of Prosthecochloris aestuarii (strain DSM 271 / SK 413): 19 reactions and 29 genes.
The model assigns no subsystems; reactions are grouped by the KEGG pathway of their KEGG reaction, so a group may be only a fragment of its pathway. Arrows are two-way because the pipeline did not curate directions.

1. D-glycero-beta-D-manno-heptose-7-phosphate aldose-ketose-isomerase, EC 5.3.1.28
   sedoheptulose 7-phosphate(2-) <=> D-glycero-beta-D-manno-heptose 7-phosphate  (intracellular)
   Genes: Paes_0256 or Paes_1745

2. D-glycero-beta-D-manno-heptose 1,7-bisphosphate 7-phosphohydrolase, EC 3.1.3.82
   D-glycero-beta-D-manno-heptose 1,7-bisphosphate + H2O <=> D-glycero-beta-D-manno-heptose 1-phosphate + phosphate  (intracellular)
   Genes: Paes_1743 or Paes_2019 or MetaCyc_GHUT_1789_MONOMER

3. R05146, EC 2.3.1.-
   (KDO)2-(lauroyl)-lipid IVA + holo-[acyl-carrier protein] <=> a dodecanoyl-[acp] + (KDO)2-lipid IVA  (intracellular)
   Genes: Paes_0343

4. CMP-3-deoxy-D-manno-oct-2-ulosonate:(KDO)-lipid IVA 3-deoxy-D-manno-oct-2-ulosonate transferase, EC 2.4.99.13
   H(+) + CMP + (KDO)2-lipid IVA <=> (KDO)-lipid IVA + CMP-3-deoxy-D-manno-octulosonate  (intracellular)
   Genes: Paes_0720

5. CTP:3-deoxy-D-manno-octulosonate cytidylyltransferase, EC 2.7.7.38
   H(+) + diphosphate(3-) + CMP-3-deoxy-D-manno-octulosonate <=> CTP(3-) + 3-deoxy-D-manno-octulosonate  (intracellular)
   Genes: Paes_1866 or MetaCyc_GHUT_1913_MONOMER

6. 3-Deoxy-D-manno-octulosonate-8-phosphate 8-phosphohydrolase, EC 3.1.3.45
   phosphate + 3-deoxy-D-manno-octulosonate <=> 8-phosphonato-3-deoxy-D-manno-oct-2-ulosonate(3-) + H2O  (intracellular)
   Genes: Paes_0909 or Paes_2168 or MetaCyc_GHUT_944_MONOMER or MetaCyc_GHUT_2217_MONOMER

7. phosphoenolpyruvate:D-arabinose-5-phosphate C-(1-carboxyvinyl)transferase (phosphate-hydrolysing, 2-carboxy-2-oxoethyl-forming), EC 2.5.1.55, 4.1.2.16
   D-arabinose 5-phosphate + H2O + phosphoenolpyruvate <=> 8-phosphonato-3-deoxy-D-manno-oct-2-ulosonate(3-) + phosphate  (intracellular)
   Genes: Paes_2169 or MetaCyc_GHUT_2218_MONOMER

8. CMP-3-deoxy-D-manno-oct-2-ulosonate:lipid IVA 3-deoxy-D-manno-oct-2-ulosonate transferase, EC 2.4.99.12
   H(+) + (KDO)-lipid IVA + CMP <=> lipid IVA(4-) + CMP-3-deoxy-D-manno-octulosonate  (intracellular)
   Genes: Paes_0720

9. ATP:2,3,2',3'-tetrakis(3-hydroxytetradecanoyl)-D-glucosaminyl-beta-D-1,6-glucosaminyl-alpha-phosphate 4-O'-phosphotransferase, EC 2.7.1.130
   H(+) + lipid IVA(4-) + ADP <=> lipid A disaccharide + ATP  (intracellular)
   Genes: Paes_0485 or MetaCyc_GHUT_502_MONOMER

10. UDP-2,3-bis(3-hydroxytetradecanoyl)glucosamine:2,3-bis-(3-hydroxytetradecanoyl)-alpha-D-glucosaminyl-1-phosphate 2,3-bis(3-hydroxytetradecanoyl)-glucosaminyltransferase, EC 2.4.1.182
   H(+) + lipid A disaccharide + UDP <=> UDP-2,3-bis(3-hydroxytetradecanoyl)-D-glucosamine(2-) + lipid X(2-)  (intracellular)
   Genes: Paes_0412 or MetaCyc_GHUT_429_MONOMER

11. UDP-2,3-bis[(3R)-3-hydroxymyristoyl]-alpha-D-glucosamine 2,3-bis[(3R)-3-hydroxymyristoyl]-beta-D-glucosaminyl 1-phosphate phosphohydrolase, EC 3.6.1.54
   2 H(+) + lipid X(2-) + UMP(2-) <=> UDP-2,3-bis(3-hydroxytetradecanoyl)-D-glucosamine(2-) + H2O  (intracellular)
   Genes: Paes_1996 or MetaCyc_GHUT_2044_MONOMER

12. (3R)-3-hydroxymyristoyl-[acyl-carrier protein]:UDP-3-O-[(3R)-3-hydroxymyristoyl]-alpha-D-glucosamine N-acetyltransferase, EC 2.3.1.191
   UDP-2,3-bis(3-hydroxytetradecanoyl)-D-glucosamine(2-) + holo-[acyl-carrier protein] <=> (3R)-3-Hydroxytetradecanoyl-[acyl-carrier protein] + UDP-3-O-[(3R)-3-hydroxytetradecanoyl]-D-glucosamine(1-)  (intracellular)
   Genes: Paes_1491

13. (R)-3-Hydroxytetradecanoly-[acyl-carrier-protein]:UDP-N-acetyl-glucosamine 3-O-(3-hydroxytetradecanoyl)transferase, EC 2.3.1.129
   UDP-3-O-[(3R)-3-hydroxytetradecanoyl]-N-acetyl-alpha-D-glucosamine + holo-[acyl-carrier protein] <=> (3R)-3-Hydroxytetradecanoyl-[acyl-carrier protein] + UDP-N-acetyl-alpha-D-glucosamine(2-)  (intracellular)
   Genes: Paes_2016

14. UDP-3-O-[(3R)-3-hydroxymyristoyl]-N-acetylglucosamine amidohydrolase, EC 3.5.1.108
   H2O + UDP-3-O-[(3R)-3-hydroxytetradecanoyl]-N-acetyl-alpha-D-glucosamine <=> UDP-3-O-[(3R)-3-hydroxytetradecanoyl]-D-glucosamine(1-) + acetate  (intracellular)
   Genes: Paes_0499 or MetaCyc_GHUT_516_MONOMER

15. ADP-D-glycero-D-manno-heptose 6-epimerase, EC 5.1.3.20
   ADP-D-glycero-D-manno-heptose(2-) <=> ADP-L-glycero-beta-D-manno-heptose  (intracellular)
   Genes: Paes_1384 or MetaCyc_GHUT_1422_MONOMER

16. ATP:D-glycero-alpha-D-manno-heptose 7-phosphate 1-phosphotransferase, EC 2.7.1.168
   H(+) + D-glycero-alpha-D-manno-heptose 1,7-bisphosphate + ADP <=> ATP + D-glycero-alpha-D-manno-heptose 7-phosphate  (intracellular)
   Genes: Paes_1742

17. D-glycero-alpha-D-manno-heptose 7-phosphate aldose-ketose-isomerase, EC 5.3.1.28
   sedoheptulose 7-phosphate(2-) <=> D-glycero-alpha-D-manno-heptose 7-phosphate  (intracellular)
   Genes: Paes_0256 or Paes_1745

18. D-glycero-alpha-D-manno-heptose 1,7-bisphosphate 7-phosphohydrolase, EC 3.1.3.83
   H2O + D-glycero-alpha-D-manno-heptose 1,7-bisphosphate <=> D-glycero-alpha-D-manno-heptose 1-phosphate + phosphate  (intracellular)
   Genes: Paes_1743 or Paes_2019

19. GTP:D-glycero-alpha-D-manno-heptose 1-phosphate guanylyltransferase, EC 2.7.7.71
   H(+) + D-glycero-alpha-D-manno-heptose 1-phosphate + GTP <=> diphosphate(3-) + GDP-D-glycero-alpha-D-manno-heptose  (intracellular)
   Genes: Paes_1744

Subsystem: Lipopolysaccharide biosynthesis